Achromobacter xylosoxidans GCA_001815885.1 (cristalzucsd/Achromobacter_xylosoxidans): Amino Acid Metabolism
Organism: Achromobacter xylosoxidans
4 reactions.
The model file names no subsystems; reactions are grouped by the subsystem or pathway that their identifiers have in BiGG, VMH, KEGG or MetaCyc, so a group may be only a fragment of its pathway.

1. Aminopeptidase
   H2O + Gly glu L ⇌ L-Glutamate + Glycine  (cytoplasm)

2. Aminopeptidase
   H2O + Gly asn L ⇌ Glycine + L-Asparagine  (cytoplasm)

3. Aminopeptidase
   H2O + Gly pro L → Glycine + L-Proline  (cytoplasm)

4. Aminopeptidase
   H2O + Ala L asp L ⇌ L-Aspartate + L-Alanine  (cytoplasm)